Psychrobacter_sp_S23_bc19_testmultiplegenomes (TheMEMOLab/SalmonMicrobialGenomeAtlas_SMGA): Vitamin B6 metabolism
Organism: an organism or community that the file does not name
8 reactions and 6 genes.
The model file names no subsystems; reactions are grouped by the subsystem or pathway that their identifiers have in BiGG, VMH, KEGG or MetaCyc, so a group may be only a fragment of its pathway.

reaction | equation | compartment | EC | gene rule | PMID
ATP pyridoxal 5 phosphotransferase | ATP + Pyridoxal -> H+ + ADP + Pyridoxal 5'-phosphate | cytosol | 2.7.1.35 | unknown gene | -
Pyridoxamine 5 phosphate oxygen oxidoreductase deaminating | H2O + O2 + Pyridoxamine 5'-phosphate -> Ammonium + Hydrogen peroxide + Pyridoxal 5'-phosphate | cytosol | 1.4.3.5 | Psychrobacter_sp._S23_bc19__testmultiplegenomes.RAST.CDS.1567 | -
4 phospho D erythronate NAD plus 2 oxidoreductase | NAD+ + 4-Phospho-D-erythronate <-> H+ + NADH + 2-Oxo-3-hydroxy-4-phosphobutanoate | cytosol | 1.1.1.290 | Psychrobacter_sp._S23_bc19__testmultiplegenomes.RAST.CDS.2468 | -
O Phospho 4 hydroxy L threonine 2 oxoglutarate aminotransferase | 2-Oxoglutarate + O-Phospho-4-hydroxy-L-threonine <-> L-Glutamate + 2-Oxo-3-hydroxy-4-phosphobutanoate | cytosol | 2.6.1.52 | Psychrobacter_sp._S23_bc19__testmultiplegenomes.RAST.CDS.1422 | -
O Phospho 4 hydroxy L threonine phospho lyase adding water | H2O + O-Phospho-4-hydroxy-L-threonine -> Phosphate + 4-Hydroxy-L-threonine | cytosol | 4.2.3.1 | Psychrobacter_sp._S23_bc19__testmultiplegenomes.RAST.CDS.2895 | -
NAD dependent threonine 4 phosphate dehydrogenase | NAD+ + O-Phospho-4-hydroxy-L-threonine <-> H+ + NADH + amopbut_L | cytosol | 1.1.1.262 | Psychrobacter_sp._S23_bc19__testmultiplegenomes.RAST.CDS.1474 | -
pyridoxine 5 phosphate synthase | 1-deoxy-D-xylulose 5-phosphate + 3a2opp -> 2 H2O + H+ + Phosphate + Pyridoxine 5'-phosphate | cytosol | 2.6.99.2 | Psychrobacter_sp._S23_bc19__testmultiplegenomes.RAST.CDS.2573 | -
Pyridoxine 5 phosphate oxygen oxidoreductase | O2 + Pyridoxine 5'-phosphate -> Hydrogen peroxide + Pyridoxal 5'-phosphate | cytosol | 1.4.3.5 | Psychrobacter_sp._S23_bc19__testmultiplegenomes.RAST.CDS.1567 | -

Genes: Psychrobacter_sp._S23_bc19__testmultiplegenomes.RAST.CDS.1567, Psychrobacter_sp._S23_bc19__testmultiplegenomes.RAST.CDS.2468, Psychrobacter_sp._S23_bc19__testmultiplegenomes.RAST.CDS.1422, Psychrobacter_sp._S23_bc19__testmultiplegenomes.RAST.CDS.2895, Psychrobacter_sp._S23_bc19__testmultiplegenomes.RAST.CDS.1474, Psychrobacter_sp._S23_bc19__testmultiplegenomes.RAST.CDS.2573